Glycerophospholipid metabolism in Enterococcus faecalis C19315WT (part 1 of 2)
Subsystem of AGORA2 Enterococcus faecalis C19315WT, a genome-scale metabolic model of Enterococcus faecalis C19315WT, version 2.01. It holds 155 reactions and 20 genes.

1. 14-methyl-hexa-decanoyl-ACP[acyl-carrier-protein] transferase, EC 2.3.1.180
   14-methyl-hexa-decanoyl-ACP + CoA ⇌ acyl carrier protein + fa12coa,Anteiso-C17:0 CoA Anteisoheptadecanoyl-CoA  (cytosol)
   Genes: Q9C_RS17220
   MetaNetX MNXR53361

2. 2-methylbutanoyl-CoA[acyl-carrier-protein] transferase, EC 2.3.1.180
   2-methylbutanoyl-CoA(4-) + acyl carrier protein ⇌ 2-methylbutanoyl-ACP,2-methylbutyryl-ACP + CoA  (cytosol)
   Genes: Q9C_RS17220
   MetaNetX MNXR53357

3. 12-methyl-tetra-decanoyl-ACP[acyl-carrier-protein] transferase, EC 2.3.1.180
   12-methyl-tetra-decanoyl-ACP + CoA ⇌ acyl carrier protein + fa4coa,Anteiso-C15:0 CoA Anteisopentadecanoyl-CoA  (cytosol)
   Genes: Q9C_RS17220
   MetaNetX MNXR53360

4. 2-methylpropionyl-CoA[acyl-carrier-protein] transferase, EC 2.3.1.180
   acyl carrier protein + isobutyryl-CoA(4-) ⇌ 2-methylpropionyl-ACP,isobutyryl-ACP + CoA  (cytosol)
   Genes: Q9C_RS17220
   MetaNetX MNXR53359

5. 14-methyl-pentadecanoyl-ACP[acyl-carrier-protein] transferase, EC 2.3.1.180
   14-methyl-pentadecanoyl-ACP + CoA ⇌ acyl carrier protein + fa6coa,Iso-C16:0 CoA Isohexadecanoyl-CoA  (cytosol)
   Genes: Q9C_RS17220
   MetaNetX MNXR53365

6. 15-methyl-hexa-decanoyl-ACP[acyl-carrier-protein] transferase, EC 2.3.1.180
   15-methyl-hexa-decanoyl-ACP + CoA ⇌ acyl carrier protein + fa11coa, Iso-C17:0 CoA Isoheptadecanoyl-CoA  (cytosol)
   Genes: Q9C_RS17220
   MetaNetX MNXR53363

7. 13-methyl-tetra-decanoyl-ACP[acyl-carrier-protein] transferase, EC 2.3.1.180
   13-methyl-tetra-decanoyl-ACP + CoA ⇌ acyl carrier protein + fa3coa,Iso-C15:0 CoA Isopentadecanoyl-CoA  (cytosol)
   Genes: Q9C_RS17220
   MetaNetX MNXR53362

8. 12-methyl-tridecanoyl-ACP[acyl-carrier-protein] transferase, EC 2.3.1.180
   12-methyl-tridecanoyl-ACP + CoA ⇌ acyl carrier protein + fa1coa,Iso-C14:0 CoA Isotetradecanoyl-CoA  (cytosol)
   Genes: Q9C_RS17220
   MetaNetX MNXR53364

9. 3-methylbutanoyl-CoA[acyl-carrier-protein] transferase, EC 2.3.1.180
   acyl carrier protein + Isovaleryl-CoA ⇌ 3-methylbutanoyl-ACP,isovaleryl-ACP + CoA  (cytosol)
   Genes: Q9C_RS17220
   MetaNetX MNXR53358

10. hexadecanoyl-ACP[acyl-carrier-protein] transferase, EC 2.3.1.180
   CoA + Palmitoyl-ACP (n-C16:0ACP) ⇌ acyl carrier protein + Palmitoyl-CoA (n-C16:0CoA)  (cytosol)
   Genes: Q9C_RS17220
   MetaNetX MNXR78083

11. stearyl-ACP[acyl-carrier-protein] transferase, EC 2.3.1.180
   CoA + Octadecanoyl-ACP (n-C18:0ACP) ⇌ acyl carrier protein + Stearoyl-CoA (n-C18:0CoA)  (cytosol)
   Genes: Q9C_RS17220
   MetaNetX MNXR53368

12. tetradecanoyl-ACP[acyl-carrier-protein] transferase, EC 2.3.1.180
   CoA + Myristoyl-ACP (n-C14:0ACP) ⇌ acyl carrier protein + Tetradecanoyl-CoA (n-C14:0CoA)  (cytosol)
   Genes: Q9C_RS17220
   MetaNetX MNXR53366

13. myristoyl-1-acylglycerol-3-phosphate O-acyltransferase, EC 2.3.1.51
   1-tetradecanoyl-sn-glycerol 3-phosphate + Tetradecanoyl-CoA (n-C14:0CoA) → CoA + 1,2-ditetradecanoyl-sn-glycerol 3-phosphate  (cytosol)
   Genes: Q9C_RS16585
   MetaNetX MNXR94333

14. CDP-diacylglycerol synthetase (n-C14:0), EC 2.7.7.41
   CTP + H+ + 1,2-ditetradecanoyl-sn-glycerol 3-phosphate → CDP-1,2-ditetradecanoylglycerol + Diphosphate  (cytosol)
   Genes: Q9C_RS15565
   MetaNetX MNXR82152

15. Phosphatidylglycerol synthase (n-C14:0), EC 2.7.8.5
   CDP-1,2-ditetradecanoylglycerol + Glycerol 3-phosphate → CMP + H+ + Phosphatidylglycerophosphate (ditetradecanoyl, n-C14:0)  (cytosol)
   Genes: Q9C_RS18310
   MetaNetX MNXR69693

16. stearoyl-1-acylglycerol-3-phosphate O-acyltransferase, EC 2.3.1.51
   1-octadecanoyl-sn-glycerol 3-phosphate + Stearoyl-CoA (n-C18:0CoA) → CoA + 1,2-dioctadecanoyl-sn-glycerol 3-phosphate  (cytosol)
   Genes: Q9C_RS16585
   MetaNetX MNXR94334

17. CDP-diacylglycerol synthetase (n-C18:0), EC 2.7.7.41
   CTP + H+ + 1,2-dioctadecanoyl-sn-glycerol 3-phosphate → CDP-1,2-dioctadecanoylglycerol + Diphosphate  (cytosol)
   Genes: Q9C_RS15565
   MetaNetX MNXR82154

18. Phosphatidylglycerol synthase (n-C18:0), EC 2.7.8.5
   CDP-1,2-dioctadecanoylglycerol + Glycerol 3-phosphate → CMP + H+ + Phosphatidylglycerophosphate (dioctadecanoyl, n-C18:0)  (cytosol)
   Genes: Q9C_RS18310
   MetaNetX MNXR69698

19. phosphatidylglycerol phosphate phosphatase (n-C18:0), EC 3.1.3.27
   H2O + Phosphatidylglycerophosphate (dioctadecanoyl, n-C18:0) → Phosphatidylglycerol (dioctadecanoyl, n-C18:0) + phosphate  (cytosol)
   MetaNetX MNXR69686

20. stearoyl-cardiolipin synthase, EC 2.7.8.-
   2 Phosphatidylglycerol (dioctadecanoyl, n-C18:0) ⇌ cardiolipin (tetraoctadecanoyl, n-C18:0) + Glycerol  (cytosol)
   Genes: Q9C_RS06915 or Q9C_RS11580
   MetaNetX MNXR80555

21. myristoyl-cardiolipin synthase, EC 2.7.8.-
   2 Phosphatidylglycerol (ditetradecanoyl, n-C14:0) ⇌ cardiolipin (tetratetradecanoyl, n-C14:0) + Glycerol  (cytosol)
   Genes: Q9C_RS11580 or Q9C_RS06915
   MetaNetX MNXR94338

22. palmitoyl-cardiolipin synthase, EC 2.7.8.-
   2 Phosphatidylglycerol (dihexadecanoyl, n-C16:0) ⇌ cardiolipin (tetrahexadecanoyl, n-C16:0) + Glycerol  (cytosol)
   Genes: Q9C_RS11580 or Q9C_RS06915
   MetaNetX MNXR80553

23. anteisopentadecanoyl-cardiolipin synthase, EC 2.7.8.-
   2 Phosphatidylglycerol (12-methyl-tetradecanoyl, anteiso-C15) ⇌ cardiolipin (12-methyl-tetradecanoyl, anteiso-C15) + Glycerol  (cytosol)
   Genes: Q9C_RS06915 or Q9C_RS11580
   MetaNetX MNXR80560

24. anteisoheptadecanoyl-cardiolipin synthase, EC 2.7.8.-
   2 Phosphatidylglycerol (14-methyl-hexadecanoyl, anteiso-C17) ⇌ cardiolipin (14-methyl-hexadecanoyl, anteiso-C17) + Glycerol  (cytosol)
   Genes: Q9C_RS11580 or Q9C_RS06915
   MetaNetX MNXR80557

25. isotetradecanoyl-cardiolipin synthase, EC 2.7.8.-
   2 Phosphatidylglycerol (12-methyltridecanoyl, iso-C14) ⇌ cardiolipin (12-methyl-tridecanoyl, iso-C14) + Glycerol  (cytosol)
   Genes: Q9C_RS06915 or Q9C_RS11580
   MetaNetX MNXR80558

26. isopentadecanoyl-cardiolipin synthase, EC 2.7.8.-
   2 Phosphatidylglycerol (13-methyltetradecanoyl, iso-C15) ⇌ cardiolipin (13-methyl-tetradecanoyl, iso-C15) + Glycerol  (cytosol)
   Genes: Q9C_RS11580 or Q9C_RS06915
   MetaNetX MNXR80559

27. isohexadecanoyl-cardiolipin synthase, EC 2.7.8.-
   2 Phosphatidylglycerol (14-methylpentadecanoyl, iso-C16) ⇌ cardiolipin (14-methyl-pentadecanoyl, iso-C16) + Glycerol  (cytosol)
   Genes: Q9C_RS11580 or Q9C_RS06915
   MetaNetX MNXR80561

28. isoheptadecanoyl-cardiolipin synthase, EC 2.7.8.-
   2 Phosphatidylglycerol (15-methyl-hexadecanoyl, iso-C17) ⇌ cardiolipin (15-methyl-hexadecanoyl, iso-C17) + Glycerol  (cytosol)
   Genes: Q9C_RS06915 or Q9C_RS11580
   MetaNetX MNXR80556

29. Glycerol dehydrogenase, EC 1.1.1.6
   Glycerol + NAD+ → glycerone + H+ + NADH  (cytosol)
   Genes: Q9C_RS10680 or Q9C_RS08145 or Q9C_RS18285
   MetaNetX MNXR69172

30. Glycerol Kinase, EC 2.7.1.30
   ATP + Glycerol → ADP + Glycerol 3-phosphate + H+  (cytosol)
   Genes: Q9C_RS13755
   Rhea 21647; KEGG R00847; MetaNetX MNXR100348

31. glycerol-3-phosphate acyltransferase (C12:0), EC 2.3.1.15
   Dodecanoyl-ACP (n-C12:0ACP) + Glycerol 3-phosphate → 1-acyl-sn-glycerol 3-phosphate(2-) + acyl carrier protein  (cytosol)
   Genes: Q9C_RS18150 and unknown gene
   MetaNetX MNXR55513

32. 1-tetradecanoyl-sn-glycerol 3-phosphate O-acyltransferase (n-C12:0), EC 2.3.1.51
   1-acyl-sn-glycerol 3-phosphate(2-) + Dodecanoyl-ACP (n-C12:0ACP) → acyl carrier protein + 1,2-didodecanoyl-sn-glycerol 3-phosphate  (cytosol)
   Genes: Q9C_RS16585
   MetaNetX MNXR68311

33. CDP-diacylglycerol synthetase (n-C12:0), EC 2.7.7.41
   CTP + H+ + 1,2-didodecanoyl-sn-glycerol 3-phosphate → CDP-1,2-didodecanoylglycerol + Diphosphate  (cytosol)
   Genes: Q9C_RS15565
   MetaNetX MNXR68647

34. Phosphatidylglycerol synthase (n-C12:0), EC 2.7.8.5
   CDP-1,2-didodecanoylglycerol + Glycerol 3-phosphate → CMP + H+ + Phosphatidylglycerophosphate (didodecanoyl, n-C12:0)  (cytosol)
   Genes: Q9C_RS18310
   MetaNetX MNXR69692

35. Lysophospholipase L1 (2-acylglycerophosphotidate, n-C12:0), EC 3.1.1.5
   1-acyl-sn-glycerol 3-phosphate(2-) + H2O → laurate + Glycerol 3-phosphate + H+  (cytosol)
   Genes: Q9C_RS04740
   MetaNetX MNXR3269

36. glycerol-3-phosphate acyltransferase (C14:0), EC 2.3.1.15
   Glycerol 3-phosphate + Myristoyl-ACP (n-C14:0ACP) → 1-tetradecanoyl-sn-glycerol 3-phosphate + acyl carrier protein  (cytosol)
   Genes: Q9C_RS18150 and unknown gene
   MetaNetX MNXR69065

37. 1-tetradecanoyl-sn-glycerol 3-phosphate O-acyltransferase (n-C14:0), EC 2.3.1.51
   1-tetradecanoyl-sn-glycerol 3-phosphate + Myristoyl-ACP (n-C14:0ACP) → acyl carrier protein + 1,2-ditetradecanoyl-sn-glycerol 3-phosphate  (cytosol)
   Genes: Q9C_RS16585
   MetaNetX MNXR81582

38. Lysophospholipase L1 (2-acylglycerophosphotidate, n-C14:0), EC 3.1.1.5
   1-tetradecanoyl-sn-glycerol 3-phosphate + H2O → Glycerol 3-phosphate + H+ + tetradecanoate (n-C14:0)  (cytosol)
   Genes: Q9C_RS04740
   MetaNetX MNXR3270

39. glycerol-3-phosphate acyltransferase (C14:1), EC 2.3.1.15
   Glycerol 3-phosphate + cis-tetradec-7-enoyl-[acyl-carrier protein] (n-C14:1) → 1-tetradec-7-enoyl-sn-glycerol 3-phosphate + acyl carrier protein  (cytosol)
   Genes: Q9C_RS18150 and unknown gene
   MetaNetX MNXR69066

40. 1-tetradec-7-enoyl-sn-glycerol 3-phosphate O-acyltransferase (n-C14:1), EC 2.3.1.51
   1-tetradec-7-enoyl-sn-glycerol 3-phosphate + cis-tetradec-7-enoyl-[acyl-carrier protein] (n-C14:1) → acyl carrier protein + 1,2-ditetradec-7-enoyl-sn-glycerol 3-phosphate  (cytosol)
   Genes: Q9C_RS16585
   MetaNetX MNXR68313

41. CDP-diacylglycerol synthetase (n-C14:1), EC 2.7.7.41
   CTP + H+ + 1,2-ditetradec-7-enoyl-sn-glycerol 3-phosphate → CDP-1,2-ditetradec-7-enoylglycerol + Diphosphate  (cytosol)
   Genes: Q9C_RS15565
   MetaNetX MNXR68649

42. Phosphatidylglycerol synthase (n-C14:1), EC 2.7.8.5
   CDP-1,2-ditetradec-7-enoylglycerol + Glycerol 3-phosphate → CMP + H+ + Phosphatidylglycerophosphate (ditetradec-7-enoyl, n-C14:1)  (cytosol)
   Genes: Q9C_RS18310
   MetaNetX MNXR69694

43. Lysophospholipase L1 (2-acylglycerophosphotidate, n-C14:1), EC 3.1.1.5
   1-tetradec-7-enoyl-sn-glycerol 3-phosphate + H2O → Glycerol 3-phosphate + H+ + tetradecenoate (n-C14:1)  (cytosol)
   Genes: Q9C_RS04740
   MetaNetX MNXR69333

44. glycerol-3-phosphate acyltransferase (C16:0), EC 2.3.1.15
   Glycerol 3-phosphate + Palmitoyl-ACP (n-C16:0ACP) → 1-hexadecanoyl-sn-glycerol 3-phosphate + acyl carrier protein  (cytosol)
   Genes: Q9C_RS18150 and unknown gene
   MetaNetX MNXR69067

45. palmitoyl-1-acylglycerol-3-phosphate O-acyltransferase, EC 2.3.1.51
   1-hexadecanoyl-sn-glycerol 3-phosphate + Palmitoyl-CoA (n-C16:0CoA) → CoA + 1,2-dihexadecanoyl-sn-glycerol 3-phosphate  (cytosol)
   Genes: Q9C_RS16585
   MetaNetX MNXR94332

46. CDP-diacylglycerol synthetase (n-C16:0), EC 2.7.7.41
   CTP + H+ + 1,2-dihexadecanoyl-sn-glycerol 3-phosphate → CDP-1,2-dihexadecanoylglycerol + Diphosphate  (cytosol)
   Genes: Q9C_RS15565
   MetaNetX MNXR82153

47. Phosphatidylglycerol synthase (n-C16:0), EC 2.7.8.5
   CDP-1,2-dihexadecanoylglycerol + Glycerol 3-phosphate → CMP + H+ + Phosphatidylglycerophosphate (dihexadecanoyl, n-C16:0)  (cytosol)
   Genes: Q9C_RS18310
   MetaNetX MNXR69695

48. 1-hexadecanoyl-sn-glycerol 3-phosphate O-acyltransferase (n-C16:0), EC 2.3.1.51
   1-hexadecanoyl-sn-glycerol 3-phosphate + Palmitoyl-ACP (n-C16:0ACP) → acyl carrier protein + 1,2-dihexadecanoyl-sn-glycerol 3-phosphate  (cytosol)
   Genes: Q9C_RS16585
   MetaNetX MNXR81583

49. Lysophospholipase L1 (2-acylglycerophosphotidate, n-C16:0), EC 3.1.1.5
   1-hexadecanoyl-sn-glycerol 3-phosphate + H2O → Glycerol 3-phosphate + H+ + Hexadecanoate (n-C16:0)  (cytosol)
   Genes: Q9C_RS04740
   MetaNetX MNXR69334

50. glycerol-3-phosphate acyltransferase (C16:1), EC 2.3.1.15
   Glycerol 3-phosphate + cis-hexadec-9-enoyl-[acyl-carrier protein] (n-C16:1) → 1-hexadec-9-enoyl-sn-glycerol 3-phosphate + acyl carrier protein  (cytosol)
   Genes: Q9C_RS18150 and unknown gene
   MetaNetX MNXR82925

51. 1-hexadec-7-enoyl-sn-glycerol 3-phosphate O-acyltransferase (n-C16:1), EC 2.3.1.51
   1-hexadec-9-enoyl-sn-glycerol 3-phosphate + cis-hexadec-9-enoyl-[acyl-carrier protein] (n-C16:1) → acyl carrier protein + 1,2-dihexadec-9-enoyl-sn-glycerol 3-phosphate  (cytosol)
   Genes: Q9C_RS16585
   MetaNetX MNXR81585

52. CDP-diacylglycerol synthetase (n-C16:1), EC 2.7.7.41
   CTP + H+ + 1,2-dihexadec-9-enoyl-sn-glycerol 3-phosphate → CDP-1,2-dihexadec-9-enoylglycerol + Diphosphate  (cytosol)
   Genes: Q9C_RS15565
   MetaNetX MNXR68652

53. Phosphatidylglycerol synthase (n-C16:1), EC 2.7.8.5
   CDP-1,2-dihexadec-9-enoylglycerol + Glycerol 3-phosphate → CMP + H+ + Phosphatidylglycerophosphate (dihexadec-9-enoyl, n-C16:1)  (cytosol)
   Genes: Q9C_RS18310
   MetaNetX MNXR69697

54. Lysophospholipase L1 (2-acylglycerophosphotidate, n-C16:1), EC 3.1.1.5
   1-hexadec-9-enoyl-sn-glycerol 3-phosphate + H2O → Glycerol 3-phosphate + H+ + Hexadecenoate (n-C16:1)  (cytosol)
   Genes: Q9C_RS04740
   MetaNetX MNXR80380

55. glycerol-3-phosphate acyltransferase (C18:0), EC 2.3.1.15
   Glycerol 3-phosphate + Octadecanoyl-ACP (n-C18:0ACP) → 1-octadecanoyl-sn-glycerol 3-phosphate + acyl carrier protein  (cytosol)
   Genes: unknown gene and Q9C_RS18150
   MetaNetX MNXR82926

56. 1-octadecanoyl-sn-glycerol 3-phosphate O-acyltransferase (n-C18:0), EC 2.3.1.51
   1-octadecanoyl-sn-glycerol 3-phosphate + Octadecanoyl-ACP (n-C18:0ACP) → acyl carrier protein + 1,2-dioctadecanoyl-sn-glycerol 3-phosphate  (cytosol)
   Genes: Q9C_RS16585
   MetaNetX MNXR81586

57. Phosphatidate phosphatase (n-C18:0), EC 3.1.3.4
   H2O + 1,2-dioctadecanoyl-sn-glycerol 3-phosphate → 1,2-Diacyl-sn-glycerol (dioctadecanoyl, n-C18:0) + phosphate  (cytosol)
   MetaNetX MNXR94236

58. diacylglycerol kinase (n-C18:0), EC 2.7.1.107
   1,2-Diacyl-sn-glycerol (dioctadecanoyl, n-C18:0) + ATP → ADP + H+ + 1,2-dioctadecanoyl-sn-glycerol 3-phosphate  (cytosol)
   Genes: Q9C_RS15160
   MetaNetX MNXR94183

59. Lysophospholipase L1 (2-acylglycerophosphotidate, n-C18:0), EC 3.1.1.5
   1-octadecanoyl-sn-glycerol 3-phosphate + H2O → Glycerol 3-phosphate + H+ + octadecanoate (n-C18:0)  (cytosol)
   Genes: Q9C_RS04740
   MetaNetX MNXR69336

60. glycerol-3-phosphate acyltransferase (C18:1), EC 2.3.1.15
   Glycerol 3-phosphate + cis-octadec-11-enoyl-[acyl-carrier protein] (n-C18:1) → 1-octadec-11-enoyl-sn-glycerol 3-phosphate + acyl carrier protein  (cytosol)
   Genes: unknown gene and Q9C_RS18150
   MetaNetX MNXR82928

61. 1-octadec-7-enoyl-sn-glycerol 3-phosphate O-acyltransferase (n-C18:1), EC 2.3.1.51
   1-octadec-11-enoyl-sn-glycerol 3-phosphate + cis-octadec-11-enoyl-[acyl-carrier protein] (n-C18:1) → acyl carrier protein + 1,2-dioctadec-11-enoyl-sn-glycerol 3-phosphate  (cytosol)
   Genes: Q9C_RS16585
   MetaNetX MNXR81588

62. CDP-diacylglycerol synthetase (n-C18:1), EC 2.7.7.41
   CTP + H+ + 1,2-dioctadec-11-enoyl-sn-glycerol 3-phosphate → CDP-1,2-dioctadec-11-enoylglycerol + Diphosphate  (cytosol)
   Genes: Q9C_RS15565
   MetaNetX MNXR68654

63. Phosphatidylglycerol synthase (n-C18:1), EC 2.7.8.5
   CDP-1,2-dioctadec-11-enoylglycerol + Glycerol 3-phosphate → CMP + H+ + Phosphatidylglycerophosphate (dioctadec-11-enoyl, n-C18:1)  (cytosol)
   Genes: Q9C_RS18310
   MetaNetX MNXR69699

64. Lysophospholipase L1 (2-acylglycerophosphotidate, n-C18:1), EC 3.1.1.5
   1-octadec-11-enoyl-sn-glycerol 3-phosphate + H2O → Glycerol 3-phosphate + H+ + octadecenoate (n-C18:1)  (cytosol)
   Genes: Q9C_RS04740
   MetaNetX MNXR69337

65. anteisopentadecanoyl-glycerol-3-phosphate O-acyltransferase, EC 2.3.1.15
   fa4coa,Anteiso-C15:0 CoA Anteisopentadecanoyl-CoA + Glycerol 3-phosphate + H+ → 1-anteisopentadecanoyl-sn-glycerol 3-phosphate (12-methyl-tetradecanoyl, anteiso-C15) + CoA  (cytosol)
   Genes: Q9C_RS18150 and unknown gene
   MetaNetX MNXR28666

66. anteisopentadecanoyl-1-acylglycerol-3-phosphate O-acyltransferase, EC 2.3.1.51
   1-anteisopentadecanoyl-sn-glycerol 3-phosphate (12-methyl-tetradecanoyl, anteiso-C15) + fa4coa,Anteiso-C15:0 CoA Anteisopentadecanoyl-CoA → CoA + H+ + 1,2-dianteisopentadecanoyl-sn-glycerol 3-phosphate (12-methyl-tetradecanoyl, anteiso-C15)  (cytosol)
   Genes: Q9C_RS16585
   MetaNetX MNXR28675

67. anteisopentadecanoyl-phosphatidate cytidylyltransferase, EC 2.7.7.41
   CTP + H+ + 1,2-dianteisopentadecanoyl-sn-glycerol 3-phosphate (12-methyl-tetradecanoyl, anteiso-C15) → CDP-1,2-dianteisopentadecanoylglycerol (12-methyl-tetradecanoyl, anteiso-C15) + Diphosphate  (cytosol)
   Genes: Q9C_RS15565
   MetaNetX MNXR80505

68. anteisopentadecanoyl-CDPdiacylglycerolsn-glycerol-3-phosphate 3-phosphatidyltransferase, EC 2.7.8.5
   CDP-1,2-dianteisopentadecanoylglycerol (12-methyl-tetradecanoyl, anteiso-C15) + Glycerol 3-phosphate → CMP + H+ + Phosphatidylglycerophosphate (12-methyl-tetradecanoyl, anteiso-C15)  (cytosol)
   Genes: Q9C_RS18310
   MetaNetX MNXR28720

69. anteisoheptadecanoyl-glycerol-3-phosphate O-acyltransferase, EC 2.3.1.15
   fa12coa,Anteiso-C17:0 CoA Anteisoheptadecanoyl-CoA + Glycerol 3-phosphate → 1-anteisoheptadecanoyl-sn-glycerol 3-phosphate (14-methyl-hexadecanoyl, anteiso-C17) + CoA  (cytosol)
   Genes: Q9C_RS18150 and unknown gene
   MetaNetX MNXR28663

70. anteisoheptadecanoyl-1-acylglycerol-3-phosphate O-acyltransferase, EC 2.3.1.51
   1-anteisoheptadecanoyl-sn-glycerol 3-phosphate (14-methyl-hexadecanoyl, anteiso-C17) + fa12coa,Anteiso-C17:0 CoA Anteisoheptadecanoyl-CoA → CoA + 1,2-dianteisoheptadecanoyl-sn-glycerol 3-phosphate (14-methyl-hexadecanoyl, anteiso-C17)  (cytosol)
   Genes: Q9C_RS16585
   MetaNetX MNXR28671

71. anteisoheptadecanoyl-phosphatidate cytidylyltransferase, EC 2.7.7.41
   CTP + H+ + 1,2-dianteisoheptadecanoyl-sn-glycerol 3-phosphate (14-methyl-hexadecanoyl, anteiso-C17) → CDP-1,2-dianteisoheptadecanoylglycerol (14-methyl-hexadecanoyl, anteiso-C17) + Diphosphate  (cytosol)
   Genes: Q9C_RS15565
   MetaNetX MNXR80502

72. anteisoheptadecanoyl-CDPdiacylglycerolsn-glycerol-3-phosphate 3-phosphatidyltransferase, EC 2.7.8.5
   CDP-1,2-dianteisoheptadecanoylglycerol (14-methyl-hexadecanoyl, anteiso-C17) + Glycerol 3-phosphate → CMP + H+ + Phosphatidylglycerophosphate (14-methyl-hexadecanoyl, anteiso-C17)  (cytosol)
   Genes: Q9C_RS18310
   MetaNetX MNXR28717

73. anteisoheptadecanoyl-Phosphatidylglycerophosphate phosphohydrolase, EC 3.1.3.27
   H2O + Phosphatidylglycerophosphate (14-methyl-hexadecanoyl, anteiso-C17) → Phosphatidylglycerol (14-methyl-hexadecanoyl, anteiso-C17) + phosphate  (cytosol)
   MetaNetX MNXR28723

74. anteisoheptadecanoyl-CDPdiacylglycerol-serine O-phosphatidyltransferase, EC 2.7.8.8
   CDP-1,2-dianteisoheptadecanoylglycerol (14-methyl-hexadecanoyl, anteiso-C17) + L-serine → CMP + H+ + Phosphatidylserine (14-methyl-hexadecanoyl, anteiso-C17)  (cytosol)
   MetaNetX MNXR28684

75. anteisoheptadecanoyl-phosphatidylserine decarboxylase, EC 4.1.1.65
   H+ + Phosphatidylserine (14-methyl-hexadecanoyl, anteiso-C17) → CO2 + Phosphatidylethanolamine (14-methyl-hexadecanoyl, anteiso-C17)  (cytosol)
   MetaNetX MNXR28690

76. anteisoheptadecanoyl-phosphatidic acid phosphatase, EC 3.1.3.4
   H2O + 1,2-dianteisoheptadecanoyl-sn-glycerol 3-phosphate (14-methyl-hexadecanoyl, anteiso-C17) → 1,2-Dianteisoheptadecanoyl-sn-glycerol + phosphate  (cytosol)
   MetaNetX MNXR28696

77. anteisoheptadecanoyl-UDP-glucosyltransferase (monoglucosyl)
   1,2-Dianteisoheptadecanoyl-sn-glycerol + UDPglucose ⇌ H+ + Monoglucosyl-1,2 dianteisoheptadecanoylglycerol + UDP  (cytosol)
   MetaNetX MNXR80529

78. anteisoheptadecanoyl-UDP-glucosyltransferase (diglucosyl)
   Monoglucosyl-1,2 dianteisoheptadecanoylglycerol + UDPglucose ⇌ Diglucosyl-1,2 dianteisoheptadecanoylglycerol + H+ + UDP  (cytosol)
   MetaNetX MNXR80520

79. anteisoheptadecanoyl-Diacylglycerol kinase, EC 2.7.1.107
   1,2-Dianteisoheptadecanoyl-sn-glycerol + ATP → ADP + H+ + 1,2-dianteisoheptadecanoyl-sn-glycerol 3-phosphate (14-methyl-hexadecanoyl, anteiso-C17)  (cytosol)
   Genes: Q9C_RS15160
   MetaNetX MNXR28711